CAKI_1_Zielinski_2017_core (PhysiCelldFBA/dfba_sbml_models): Reactions with no subsystem
Organism: Homo sapiens
21 reactions and 15 genes.

1. acetyl-CoA C-acetyltransferase
   2 Acetyl-CoA <-> Acetoacetyl-CoA + Coenzyme A  (cytosol)
   Genes: ACAT2

2. Hydroxymethylglutaryl CoA synthase (ir)
   Acetoacetyl-CoA + Acetyl-CoA + H2O -> Coenzyme A + H+ + Hydroxymethylglutaryl-CoA  (cytosol)
   Genes: HMGCS1 or HMGCS1

3. acetyl-CoA C-acetyltransferase, mitochondrial
   2 Acetyl-CoA <-> Acetoacetyl-CoA + Coenzyme A  (mitochondrion)
   Genes: (HADHA and HADHB) or ACAT1

4. adenylosuccinate lyase
   N6-(1,2-Dicarboxyethyl)-AMP -> AMP + Fumarate  (cytosol)
   Genes: ADSL or ADSL

5. adenylosuccinate lyase
   (S)-2-[5-Amino-1-(5-phospho-D-ribosyl)imidazole-4-carboxamido]succinate -> 5-Amino-1-(5-Phospho-D-ribosyl)imidazole-4-carboxamide + Fumarate  (cytosol)
   Genes: ADSL or ADSL

6. aspartate carbamoyltransferase (reversible)
   L-Aspartate + Carbamoyl phosphate <-> N-Carbamoyl-L-aspartate + H+ + Phosphate  (cytosol)
   Genes: CAD

7. C-14 sterol reductase
   4,4-dimethylcholesta-8,14,24-trienol + H+ + Nicotinamide adenine dinucleotide phosphate - reduced <-> 4,4-dimethylzymosterol + Nicotinamide adenine dinucleotide phosphate  (endoplasmic reticulum)
   Genes: TM7SF2

8. carnitine O-acetyltransferase
   Acetyl-CoA + L-Carnitine <-> O-Acetylcarnitine + Coenzyme A  (cytosol)

9. cytidylate kinase (CMP,CTP)
   CMP + CTP <-> 2 CDP  (cytosol)
   Genes: CMPK1

10. glutamate dehydrogenase (NAD) (mitochondrial)
   L-Glutamate + H2O + Nicotinamide adenine dinucleotide -> 2-Oxoglutarate + H+ + Nicotinamide adenine dinucleotide - reduced + Ammonium  (mitochondrion)
   Genes: GLUD2 or GLUD1

11. Isocitrate dehydrogenase (NADP+)
   Isocitrate + Nicotinamide adenine dinucleotide phosphate <-> 2-Oxoglutarate + CO2 + Nicotinamide adenine dinucleotide phosphate - reduced  (mitochondrion)
   Genes: IDH2

12. carboxylic acid dissociation
   H+ + Bicarbonate <-> carbonic acid  (cytosol)

13. RE0344C
   H2O + Stearoyl-CoA (n-C18:0CoA) <-> Coenzyme A + H+ + octadecanoate (n-C18:0)  (cytosol)
   Genes: ACOT6 or ACOT1 or BAAT

14. biomass_reaction
   0.587929 L-Alanine [cytosol] + 0.38028 L-Arginine [cytosol] + 0.323313 L-Asparagine [cytosol] + 0.261396 L-Aspartate [cytosol] + 35 ATP [cytosol] + 0.000619516 cardiolipin (homo sapiens) [cytosol] + 0.0331816 CTP [cytosol] + 0.00102433 diacylglycerol (homo sapiens) [cytosol] + 0.0218362 dATP [cytosol] + 0.0146544 dCTP [cytosol] + 0.0146222 dGTP [cytosol] + 0.0218194 dTTP [cytosol] + 0.319051 L-Glutamine [cytosol] + 0.387401 L-Glutamate [cytosol] + 0.504294 Glycine [cytosol] + 0.0342176 glycogen, structure 2 (glycogenin-1,6-{7[1,4-Glc], 4[1,4-Glc]}) [cytosol] + 0.0555423 GTP [cytosol] + 35 H2O [cytosol] + 0.00823029 Hexadecanoate (n-C16:0) [cytosol] + 0.00329026 Hexadecenoate (n-C16:1) [cytosol] + 0.319813 L-Isoleucine [cytosol] + 0.548692 L-Leucine [cytosol] + 0.00245159 lysophosphatidylcholine (homo sapiens) [cytosol] + 0.552717 L-Lysine [cytosol] + 0.00144484 monoacylglycerol 2 (homo sapiens) [cytosol] + 0.00492322 octadecanoate (n-C18:0) [cytosol] + 0.0278723 octadecenoate (n-C18:1) [cytosol] + 0.0105638 phosphatidic acid (homo sapiens) [cytosol] + 0.00497783 phosphatidylinositol (homo sapiens) [cytosol] + 0.0227048 Phosphatidylcholine (homo sapiens) [cytosol] + 0.018073 phosphatidylethanolamine (homo sapiens) [cytosol] + 0.170743 L-Phenylalanine [cytosol] + 0.00675678 phosphatidylserine (homo sapiens) [cytosol] + 0.385852 L-Serine [cytosol] + 0.0101378 sphingomyelin (homo sapiens) [cytosol] + 0.378004 L-Threonine [cytosol] + 0.0398475 L-Tryptophan [cytosol] + 0.150141 L-Tyrosine [cytosol] + 0.0628425 UTP [cytosol] + 0.385554 L-Valine [cytosol] + 0.23785 L-Proline [mitochondrion] + 0.0289636 Cholesterol [endoplasmic reticulum] + 0.0247276 cholesterol ester [endoplasmic reticulum] -> 35 ADP [cytosol] + 35 H+ [cytosol] + 35 Phosphate [cytosol]

15. RE3245C
   H2O + Octadecenoyl-CoA (n-C18:1CoA) -> Coenzyme A + H+ + octadecenoate (n-C18:1)  (cytosol)

16. RE3347C
   Flavin adenine dinucleotide oxidized + H+ + Nicotinamide adenine dinucleotide - reduced -> Flavin adenine dinucleotide reduced + Nicotinamide adenine dinucleotide  (cytosol)

17. THR3D
   Nicotinamide adenine dinucleotide + L-Threonine -> H+ + Nicotinamide adenine dinucleotide - reduced + L-2-Amino-3-oxobutanoate  (cytosol)

18. FTHFDHm
   10-Formyltetrahydrofolate + H2O + Nicotinamide adenine dinucleotide phosphate -> CO2 + H+ + Nicotinamide adenine dinucleotide phosphate - reduced + 5,6,7,8-Tetrahydrofolate  (mitochondrion)

19. DM_nadph[c]
   Nicotinamide adenine dinucleotide phosphate - reduced -> H+ + Nicotinamide adenine dinucleotide phosphate  (cytosol)

20. DM_nadph[m]
   Nicotinamide adenine dinucleotide phosphate - reduced -> H+ + Nicotinamide adenine dinucleotide phosphate  (mitochondrion)

21. DM_nadh_trans[m]
   Nicotinamide adenine dinucleotide - reduced + Nicotinamide adenine dinucleotide phosphate -> Nicotinamide adenine dinucleotide + Nicotinamide adenine dinucleotide phosphate - reduced  (mitochondrion)

Genes: ACAT2, HADHA, HADHB, ACAT1, ADSL, CAD, TM7SF2, CMPK1, GLUD2, GLUD1, HMGCS1, IDH2, ACOT6, ACOT1, BAAT